Glutathione metabolism in an organism or community that the file does not name
Subsystem of SRR9220660.asm1 (Gibbons-Lab/2021_microbiome_course_data), a genome-scale metabolic model of an organism or community that the file does not name. It holds 3 reactions and 4 genes.
The model file names no subsystems; reactions are grouped by the subsystem or pathway that their identifiers have in BiGG, VMH, KEGG or MetaCyc, so a group may be only a fragment of its pathway.

1. Glutathione peroxidase (GTHPe), EC 1.11.1.9
   2 Reduced glutathione + Hydrogen peroxide → Oxidized glutathione + 2 H2O  (extracellular space)
   Genes: k141_703_100

2. Glutathione peridoxase (GTHPi), EC 1.11.1.9
   2 Reduced glutathione + Hydrogen peroxide → Oxidized glutathione + 2 H2O  (cytosol)
   Genes: k141_242_183 or k141_703_100 or k141_703_44

3. Glutathione hydralase (periplasmic) (GTHRDH_syn), EC 3.4.19.13
   Reduced glutathione + H2O → Cys Gly + L-Glutamate  (cytosol)
   Genes: k141_250_107